Cardiolipin Biosynthesis CL(8:0/15:0/i-18:0/19:0) (SMP0231915, PW233658)

Organism: Homo sapiens
Category: Metabolite Pathway / Metabolic

Summary
Cardiolipin (CL) is an important component of the inner mitochondrial membrane where it constitutes about 20% of the total lipid composition. It is essential for the optimal function of numerous enzymes that are involved in mitochondrial energy metabolism (Wikipedia). Cardiolipin biosynthesis occurs mainly in the mitochondria, but there also exists an alternative synthesis route for CDP-diacylglycerol that takes place in the endoplasmic reticulum. This second route may supplement this pathway. All membrane-localized enzymes are coloured dark green in the image. First, dihydroxyacetone phosphate (or glycerone phosphate) from glycolysis is used by the cytosolic enzyme glycerol-3-phosphate dehydrogenase [NAD(+)] to synthesize sn-glycerol 3-phosphate. Second, the mitochondrial outer membrane enzyme glycerol-3-phosphate acyltransferase esterifies an acyl-group to the sn-1 position of sn-glycerol 3-phosphate to form 1-acyl-sn-glycerol 3-phosphate (lysophosphatidic acid or LPA). Third, the enzyme 1-acyl-sn-glycerol-3-phosphate acyltransferase converts LPA into phosphatidic acid (PA or 1,2-diacyl-sn-glycerol 3-phosphate) by esterifying an acyl-group to the sn-2 position of the glycerol backbone. PA is then transferred to the inner mitochondrial membrane to continue cardiolipin synthesis. Fourth, magnesium-dependent phosphatidate cytidylyltransferase catalyzes the conversion of PA into CDP-diacylglycerol. Fifth, CDP-diacylglycerol--glycerol-3-phosphate 3-phosphatidyltransferase synthesizes phosphatidylglycerophosphate (PGP). Sixth, phosphatidylglycerophosphatase and protein-tyrosine phosphatase dephosphorylates PGP to form phosphatidylglycerol (PG). Last, cardiolipin synthase catalyzes the synthesis of cardiolipin by transferring a phosphatidyl group from a second CDP-diacylglycerol to PG. It requires a divalent metal cation cofactor.

Reactions among these elements
1. Dihydroxyacetone phosphate + NADH => Glycerol 3-phosphate + NAD; catalyst: Glycerol-3-phosphate dehydrogenase [NAD(+)], cytoplasmic (GPD1)
2. Octanoyl-CoA + Glycerol 3-phosphate => Coenzyme A + LysoPA(8:0/0:0); catalyst: Glycerol-3-phosphate acyltransferase (GPAM)
3. LysoPA(8:0/0:0) + Pentadecanoyl-CoA => Coenzyme A + PA(8:0/15:0); catalyst: 1-Acyl-sn-glycerol-3-phosphate acyltransferase epsilon

Proteins
Glycerol-3-phosphate dehydrogenase [NAD(+)], cytoplasmic (GPD1, P21695); 1-Acyl-sn-glycerol-3-phosphate acyltransferase epsilon (AGPAT5, Q9NUQ2); Phosphatidate cytidylyltransferase 2 (CDS2, O95674); CDP-diacylglycerol--glycerol-3-phosphate 3-phosphatidyltransferase, mitochondrial (PGS1, Q32NB8); Phosphatidylglycerophosphatase and protein-tyrosine phosphatase 1 (PTPMT1, Q8WUK0); Cardiolipin synthase (CRLS1, Q9UJA2); Glycerol-3-phosphate acyltransferase

Genes in the diagram
GPAM

Metabolites
Coenzyme A; Cytidine monophosphate; Cytidine triphosphate; Dihydroxyacetone phosphate; Glycerol 3-phosphate; Hydrogen Ion; LysoPA(8:0/0:0); NAD; NADH; Octanoyl-CoA; PA(8:0/15:0); Pentadecanoyl-CoA; PG(16:0/16:0); Phosphate; Pyrophosphate; Water

References
PMID 24549054, PMID 7772607, PMID 14702039, PMID 17974005, PMID 15164054, PMID 10997877